AGORA2 Escherichia coli 53638: Methane metabolism
Organism: Escherichia coli 53638
5 reactions and 6 genes.

1. 6-phospho-3-hexuloisomerase (6P3HXI), EC 5.3.1.27
   D-arabino-6-Phospho-hex-3-ulose ⇌ D-Fructose 6-phosphate  (cytosol)
   Genes: EC53638_RS11420 or WP_001149592.1
   MetaNetX MNXR85335

2. alpha,beta-Dihydroxyethyl-TPP:formaldehyde glycolaldehydetransferase (FALDGAT)
   alpha,beta-Dihydroxyethyl-ThDP + formaldehyde ⇌ glycerone + proton + Thiamine diphosphate  (cytosol)
   Genes: WP_000006806.1

3. D-Xylulose-5-phosphate:formaldehyde glycolaldehydetransferase (X5PGAT)
   formaldehyde + D-xylulose 5-phosphate(2-) ⇌ glycerone + Glyceraldehyde 3-phosphate  (cytosol)
   Genes: WP_000006806.1

4. formaldehyde dehydrogenase (FALDH2), EC 1.1.1, 1.1.1.284
   hydroxymethylglutathione + Nicotinamide adenine dinucleotide ⇌ S-formylglutathionate(1-) + proton + Nicotinamide adenine dinucleotide - reduced  (cytosol)
   Genes: EC53638_RS04780 or WP_000842100.1
   MetaNetX MNXR2062

5. S-(hydroxymethyl)glutathione:NADP+ oxidoreductase (SHMGTyOX), EC 1.1.1.284
   S-(hydroxymethyl)glutathione(1-) + Nicotinamide adenine dinucleotide phosphate ⇌ S-formylglutathionate(1-) + proton + Nicotinamide adenine dinucleotide phosphate - reduced  (cytosol)
   Genes: WP_000646173.1 or (EC53638_RS04780 or WP_000842100.1)
   MetaNetX MNXR8605